A KEGG organism pathway
Organism: Kitasatospora dryopteridis KL5 (Prokaryotes > Bacteria > Actinomycetota > Kitasatosporales)
Projected from a reference pathway through KEGG orthologs, so not all of it need apply to this organism.
Only part of this genome's gene assignments is listed here.

[Reaction sequence 1 (genes listed for only part of it)]
Step 1: Glycine + Lipoylprotein => [Protein]-S8-aminomethyldihydrolipoyllysine + CO2. Reaction R03425.
Step 2: [Protein]-S8-aminomethyldihydrolipoyllysine + Tetrahydrofolate <=> Dihydrolipoylprotein + 5,10-Methylenetetrahydrofolate + Ammonia (R04125, EC 2.1.2.10). Catalysed by glycine cleavage system T protein (aminomethyltransferase): gcvT (ACQ614_23445).
Step 3: Dihydrolipoylprotein => Lipoylprotein. Dihydrolipoylprotein + NAD+ <=> Lipoylprotein + NADH + H+ (R03815, EC 1.8.1.4). Catalysed by dihydrolipoyl dehydrogenase: lpdA (ACQ614_10615), lpdA (ACQ614_29355).
Step 4: From the substrate of step 2: Glycine + Tetrahydrofolate => Ammonia + 5,10-Methylenetetrahydrofolate. Glycine + Tetrahydrofolate + NAD+ <=> 5,10-Methylenetetrahydrofolate + Ammonia + CO2 + NADH + H+ (R01221, EC 1.4.1.27). Catalysed by dihydrolipoyl dehydrogenase: lpdA; glycine cleavage system T protein (aminomethyltransferase): gcvT.

[Reaction sequence 2 (genes listed for only part of it)]
Step 1: beta-D-Glucose 6-phosphate => D-Glucono-1,5-lactone 6-phosphate. Reaction R02736 or R10907.
Step 2: D-Glucono-1,5-lactone 6-phosphate => 6-Phospho-D-gluconate. Reaction R02035.
Step 3: 6-Phospho-D-gluconate => D-Ribulose 5-phosphate. 6-Phospho-D-gluconate + NADP+ <=> D-Ribulose 5-phosphate + CO2 + NADPH + H+ (R01528, EC 1.1.1.44). Catalysed by 6-phosphogluconate dehydrogenase: gnd (ACQ614_18740). Alternatively: 6-Phospho-D-gluconate + NAD+ <=> D-Ribulose 5-phosphate + CO2 + NADH + H+ (R10221, EC 1.1.1.343). Catalysed by 6-phosphogluconate dehydrogenase: gnd.

[Further reactions]
* (R)-Methylmalonyl-CoA <=> Succinyl-CoA (R00833, EC 5.4.99.2). Catalysed by methylmalonyl-CoA mutase: scpA (ACQ614_36115).
* Succinate <=> Succinyl-CoA. ATP + Succinate + CoA <=> ADP + Orthophosphate + Succinyl-CoA (R00405, EC 6.2.1.5). Catalysed by succinyl-CoA synthetase alpha subunit: sucD (ACQ614_14590); succinyl-CoA synthetase beta subunit: sucC (ACQ614_14595).
* D-Glyceraldehyde 3-phosphate <=> Glycerone phosphate (R01015, EC 5.3.1.1). Catalysed by triosephosphate isomerase (TIM): tpiA (ACQ614_25255).
* alpha-D-Glucose => alpha-D-Glucose 6-phosphate. Polyphosphate + alpha-D-Glucose <=> Polyphosphate + alpha-D-Glucose 6-phosphate (R02189, EC 2.7.1.63). Catalysed by polyphosphate glucokinase: ppgK (ACQ614_21910).
* Phosphoenolpyruvate => Pyruvate. ATP + Pyruvate <=> ADP + Phosphoenolpyruvate (R00200, EC 2.7.1.40). Catalysed by pyruvate kinase: pyk (ACQ614_09660), pyk (ACQ614_23340).
* O-Phospho-L-serine => L-Serine. O-Phospho-L-serine + H2O <=> L-Serine + Orthophosphate (R00582, EC 3.1.3.3). Catalysed by phosphoserine phosphatase: serB (ACQ614_26030).
* Pyruvate => Acetyl-CoA. Pyruvate + CoA + NAD+ <=> Acetyl-CoA + CO2 + NADH + H+ (R00209, EC 1.2.1.104). Catalysed by dihydrolipoyl dehydrogenase: lpdA.
* 2-Oxoglutarate => Succinyl-CoA. 2-Oxoglutarate + CoA + NAD+ <=> Succinyl-CoA + CO2 + NADH + H+ (R08549, EC 1.2.1.105). Catalysed by dihydrolipoyl dehydrogenase: lpdA.

This pathway is Carbon metabolism - Kitasatospora dryopteridis KL5.
KEGG pathway kdr01200
Class: Pathway map
